# Valine, leucine and isoleucine biosynthesis - Lacticaseibacillus rhamnosus LOCK908
KEGG pathway lrc00290
Organism: Lacticaseibacillus rhamnosus LOCK908 (Prokaryotes > Bacteria > Bacilli > Lacticaseibacillus)
The steps and any description are KEGG's general ones. This genome's genes are matched to them by orthology.
Class: Metabolism > Amino acid metabolism

Reactions:
  Pyruvate => (S)-2-Acetolactate. (S)-2-Acetolactate + CO2 <=> 2 Pyruvate (R00226, EC 2.2.1.6). Catalysed by acetolactate synthase I/II/III large subunit: LOCK908_1941.
  3-Methyl-2-oxobutanoic acid => L-Valine. L-Valine + 2-Oxoglutarate <=> 3-Methyl-2-oxobutanoic acid + L-Glutamate (R01214, EC 2.6.1.42). Catalysed by branched-chain amino acid aminotransferase: LOCK908_2094.
  2-Oxobutanoate => (S)-2-Aceto-2-hydroxybutanoate. Pyruvate + 2-Oxobutanoate <=> (S)-2-Aceto-2-hydroxybutanoate + CO2 (R08648, EC 2.2.1.6). Catalysed by acetolactate synthase I/II/III large subunit: LOCK908_1941.
  (S)-3-Methyl-2-oxopentanoic acid => L-Isoleucine. L-Isoleucine + 2-Oxoglutarate <=> (S)-3-Methyl-2-oxopentanoic acid + L-Glutamate (R02199, EC 2.6.1.42). Catalysed by branched-chain amino acid aminotransferase: LOCK908_2094.
  L-Leucine <=> 4-Methyl-2-oxopentanoate. L-Leucine + 2-Oxoglutarate <=> 4-Methyl-2-oxopentanoate + L-Glutamate (R01090, EC 2.6.1.42). Catalysed by branched-chain amino acid aminotransferase: LOCK908_2094.
